A KEGG organism pathway
Organism: Faecalibacterium prausnitzii L2-6 (Prokaryotes > Bacteria > Clostridia > Faecalibacterium)
Derived from the reference map by orthology, which does not show that the pathway is active here.

Reaction sequence 1:
1. L-Serine => O-Acetyl-L-serine. L-Serine + Acetyl-CoA <=> O-Acetyl-L-serine + CoA (R00586, EC 2.3.1.30). Catalysed by serine O-acetyltransferase: FP2_15350.
2. O-Acetyl-L-serine + Hydrogen sulfide => L-Cysteine. O-Acetyl-L-serine + Hydrogen sulfide <=> L-Cysteine + Acetate (R00897, EC 2.5.1.47). Catalysed by cysteine synthase: FP2_22970.

Further reactions:
3'-Phosphoadenylyl sulfate => Adenylyl sulfate. 3'-Phosphoadenylyl sulfate + H2O <=> Adenylyl sulfate + Orthophosphate (R00508, EC 3.1.3.7). Catalysed by bifunctional oligoribonuclease and PAP phosphatase NrnA: FP2_30300.
Thiosulfate => Sulfite. Thiosulfate + Cyanide ion <=> Sulfite + Thiocyanate (R01931, EC 2.8.1.1). Catalysed by thiosulfate sulfurtransferase: FP2_23540.
L-Homoserine => O-Succinyl-L-homoserine. Succinyl-CoA + L-Homoserine <=> CoA + O-Succinyl-L-homoserine (R01777, EC 2.3.1.46). Catalysed by homoserine O-succinyltransferase/O-acetyltransferase: FP2_30410.

Compounds on the reference map, across all species:
Acetate; Succinate; 3'-Phosphoadenylyl sulfate; Adenosine 3',5'-bisphosphate; Sulfate; L-Serine; Acetaldehyde; Sulfur; Sulfite; L-Cysteine; L-Homocysteine; Adenylyl sulfate; Taurine; L-Homoserine; Hydrogen sulfide; Thiosulfate; Methanethiol; Dimethyl sulfide; O-Acetyl-L-serine; O-Succinyl-L-homoserine; Trithionate; Tetrathionate; 2-(Methylthio)ethanesulfonate; S,S-Dimethyl-beta-propiothetin; 3-(Methylthio)propanoate; Dimethyl sulfone; Dimethyl sulfoxide; Methanesulfonic acid; Alkanesulfonate; S-Sulfanylglutathione; Polysulfide; 3-(Methylthio)propanoyl-CoA; 3-(Methylthio)acryloyl-CoA; Protein-trisulfide

The pathway described above: Sulfur metabolism - Faecalibacterium prausnitzii L2-6
KEGG pathway fpr00920
Class: Metabolism > Energy metabolism

Sulfur is an essential element for life and the metabolism of organic sulfur compounds plays an important role in the global sulfur cycle. Sulfur occurs in various oxidation states ranging from +6 in sulfate to -2 in sulfide (H2S). Sulfate reduction can occur in both an energy consuming assimilatory pathway and an energy producing dissimilatory pathway. The assimilatory pathway, which is found in a wide range of organisms, produces reduced sulfur compounds for the biosynthesis of S-containing amino acids and does not lead to direct excretion of sulfide. In the dissimilatory pathway, which is restricted to obligatory anaerobic bacterial and archaeal lineages, sulfate (or sulfur) is the terminal electron acceptor of the respiratory chain producing large quantities of inorganic sulfide. Both pathways start from the activation of sulfate by reaction with ATP to form adenylyl sulfate (APS). In the assimilatory pathway APS is converted to 3'-phosphoadenylyl sulfate (PAPS) and then reduced to sulfite, and sulfite is further reduced to sulfide by the assimilatory sulfite reductase. In the dissimilatory pathway APS is directly reduced to sulfite, and sulfite is further reduced to sulfide by the dissimilatory sulfite reductase. The capacity for oxidation of sulfur is quite widespread among bacteria and archaea, comprising phototrophs and chemolithoautotrophs. The SOX (sulfur-oxidation) system is a well-known sulfur oxidation pathway and is found in both photosynthetic and non-photosynthetic sulfur-oxidizing bacteria. Green sulfur bacteria and purple sulfur bacteria carry out anoxygenic photosynthesis with reduced sulfur compounds such as sulfide and elemental sulfur, as well as thiosulfate (in some species with the SOX system), as the electron donor for photoautotrophic growth. In some chemolithoautotrophic sulfur oxidizers (such as Thiobacillus denitrificans), it has been suggested that dissimilatory sulfur reduction enzymes operate in the reverse direction, forming a sulfur oxidation pathway from sulfite to APS and then to sulfate.

Modules complete in this genome:
Cysteine biosynthesis, serine => cysteine (M00021)

Related pathways:
Glycine, serine and threonine metabolism; Cysteine and methionine metabolism; Methane metabolism; Other carbon fixation pathways
